One subsystem of S1SBMLmodel (MolecularBioinformatics/NAD-GSMM), a genome-scale metabolic model of Homo sapiens: 4 reactions and 2 genes.

1. GLU5Km ATP + L-Glutamate --> ADP + L-Glutamyl 5-phosphate, EC 2.7.2.11
   ATP + L-Glutamate -> ADP + L-Glutamyl 5-phosphate  (unknownCompartment2)
   Genes: ALDH18A1

2. G5SDym L-Glutamyl 5-phosphate + NADPH + H+ --> L-Glutamate 5-semialdehyde + Orthophosphate + NADP+, EC 1.2.1.41
   L-Glutamyl 5-phosphate + H + NADPH <-> L-Glutamate 5-semialdehyde + NADP + Orthophosphate  (unknownCompartment2)
   Genes: ALDH18A1

3. P5CRm (S)-1-Pyrroline-5-carboxylate + NADPH + H+ --> L-Proline + NADP+, EC 1.5.1.2
   (S)-1-Pyrroline-5-carboxylate + 2 H + NADPH -> NADP + L-Proline  (unknownCompartment2)
   Genes: PYCR1

4. P5CRxm (S)-1-Pyrroline-5-carboxylate + NADH + H+ --> L-Proline + NAD+, EC 1.5.1.2
   (S)-1-Pyrroline-5-carboxylate + 2 H + NADH -> NAD + L-Proline  (unknownCompartment2)
   Genes: PYCR1

Subsystem: Proline synthesis